HealthyGEM (ssbio/Alveolar-Macrophage): Beta oxidation of unsaturated fatty acids (n-9) (peroxisomal)
Organism: Homo sapiens
33 reactions and 9 genes.

reaction | equation | compartment | EC | gene rule | PMID
MAR03326 | FAD + hexacosenoyl-CoA → FADH2 + trans,cis-2,17-hexacosadienoyl-CoA | peroxisome | 1.3.3.6 | ACOX3 or ACOX1 | -
MAR03327 | H2O + trans,cis-2,17-hexacosadienoyl-CoA → 3(S)-hydroxy-hexacosenoyl-CoA | peroxisome | 4.2.1.17 | HADHA and EHHADH and ECI1 and ECI2 | -
MAR03328 | 3(S)-hydroxy-hexacosenoyl-CoA + NAD+ → 3-oxo-hexacosenoyl-CoA + H+ + NADH | peroxisome | 1.1.1.35, 1.1.1.211 | ACAA1 and EHHADH and HSD17B4 | -
MAR03329 | 3-oxo-hexacosenoyl-CoA + CoA → (15Z)-tetracosenoyl-CoA + acetyl-CoA | peroxisome | 2.3.1.16 | ACAA1 and MYO5B | -
MAR03330 | (15Z)-tetracosenoyl-CoA + FAD → FADH2 + trans,cis-2,15-tetracosadienoyl-CoA | peroxisome | 1.3.3.6 | ACOX3 or ACOX1 | -
MAR03331 | H2O + trans,cis-2,15-tetracosadienoyl-CoA → 3(S)-hydroxy-cis-15-tetracosaenoyl-CoA | peroxisome | 4.2.1.17 | HADHA and EHHADH and ECI1 and ECI2 | -
MAR03332 | 3(S)-hydroxy-cis-15-tetracosaenoyl-CoA + NAD+ → 3-oxo-cis-15-tetracosaenoyl-CoA + H+ + NADH | peroxisome | 1.1.1.35, 1.1.1.211 | ACAA1 and EHHADH and HSD17B4 | -
MAR03333 | 3-oxo-cis-15-tetracosaenoyl-CoA + CoA → (13Z)-docosenoyl-CoA + acetyl-CoA | peroxisome | 2.3.1.16 | ACAA1 and MYO5B | -
MAR03334 | (13Z)-docosenoyl-CoA + FAD → FADH2 + trans,cis-2,13-docosadienoyl-CoA | peroxisome | 1.3.3.6 | ACOX3 or ACOX1 | -
MAR03335 | H2O + trans,cis-2,13-docosadienoyl-CoA → 3(S)-hydroxy-13-cis-docosenoyl-CoA | peroxisome | 4.2.1.17 | HADHA and EHHADH and ECI1 and ECI2 | -
MAR03336 | 3(S)-hydroxy-13-cis-docosenoyl-CoA + NAD+ → 3-oxo-13cis-docosenoyl-CoA + H+ + NADH | peroxisome | 1.1.1.35, 1.1.1.211 | ACAA1 and EHHADH and HSD17B4 | -
MAR03337 | 3-oxo-13cis-docosenoyl-CoA + CoA → (11Z)-eicosenoyl-CoA + acetyl-CoA | peroxisome | 2.3.1.16 | ACAA1 and MYO5B | -
MAR03338 | (11Z)-eicosenoyl-CoA + FAD → FADH2 + trans,cis-2,11-eicosadienoyl-CoA | peroxisome | 1.3.3.6 | ACOX3 or ACOX1 | -
MAR03339 | H2O + trans,cis-2,11-eicosadienoyl-CoA → 3(S)-hydroxy-11-cis-eicosenoyl-CoA | peroxisome | 4.2.1.17 | HADHA and EHHADH and ECI1 and ECI2 | -
MAR03340 | 3(S)-hydroxy-11-cis-eicosenoyl-CoA + NAD+ → 3-oxo-11-cis-eicosenoyl-CoA + H+ + NADH | peroxisome | 1.1.1.35, 1.1.1.211 | ACAA1 and EHHADH and HSD17B4 | -
MAR03342 | FAD + oleoyl-CoA → FADH2 + trans,cis-octadeca-2,9-dienoyl-CoA | peroxisome | 1.3.3.6 | ACOX3 or ACOX1 | -
MAR03343 | H2O + trans,cis-octadeca-2,9-dienoyl-CoA → (S)-3-hydroxyoleyleoyl-CoA | peroxisome | 4.2.1.17 | HADHA and EHHADH and ECI1 and ECI2 | -
MAR03344 | (S)-3-hydroxyoleyleoyl-CoA + NAD+ → 3-oxooleoyl-CoA + H+ + NADH | peroxisome | 1.1.1.35, 1.1.1.211 | ACAA1 and EHHADH and HSD17B4 | -
MAR03346 | 7-hexadecenoyl-CoA + FAD → FADH2 + trans,cis-hexadeca-2,7-dienoyl-CoA | peroxisome | 1.3.3.6 | ACOX3 or ACOX1 | 1047780, 8973539, 11135616
MAR03347 | H2O + trans,cis-hexadeca-2,7-dienoyl-CoA → (S)-3-hydroxy-7-hexadecenoyl-CoA | peroxisome | 4.2.1.17 | HADHA and EHHADH and ECI1 and ECI2 | 9920399, 10407780, 9568246, 7923814
MAR03348 | (S)-3-hydroxy-7-hexadecenoyl-CoA + NAD+ → 3-oxo-7-hexadecenoyl-CoA + H+ + NADH | peroxisome | 1.1.1.35, 1.1.1.211 | ACAA1 and EHHADH and HSD17B4 | 7923814, 8319713, 11427448, 9920399
MAR03350 | 5-tetradecenoyl-CoA + FAD → FADH2 + trans,cis-myristo-2,5-dienoyl-CoA | peroxisome | 1.3.3.6 | ACOX3 or ACOX1 | 1047780, 8973539, 11135616
MAR03351 | H2O + trans,cis-myristo-2,5-dienoyl-CoA → cis-(3S)-hydroxytetradec-5-enoyl-CoA | peroxisome | 4.2.1.17 | HADHA and EHHADH and ECI1 and ECI2 | 9568246, 7923814, 9920399, 10407780
MAR03352 | cis-(3S)-hydroxytetradec-5-enoyl-CoA + NAD+ → 3-oxomyrist-5-enoyl-CoA + H+ + NADH | peroxisome | 1.1.1.35, 1.1.1.211 | ACAA1 and EHHADH and HSD17B4 | 8319713, 11427448, 9920399, 7923814
3-cis-Dodecenoyl-CoA delta3-cis-delta2-trans-isomerase | (2E)-dodecenoyl-CoA ⇌ (3Z)-dodecenoyl-CoA | peroxisome | 5.3.3.8 | HADHA and EHHADH and ECI1 and ECI2 | 8486162
MAR03375 | (2E)-dodecenoyl-CoA ⇌ (5Z)-dodecenoyl-CoA | peroxisome | 5.3.3.8 | HADHA and EHHADH and ECI1 and ECI2 | -
MAR03276 | FAD + palmitoleoyl-CoA ⇌ FADH2 + trans,cis-hexadeca-2,9-dienoyl-CoA | peroxisome | 1.3.99.3, 1.3.3.6 | ACOX3 or ACOX1 | 1047780, 11135616, 8973539
MAR03365 | H2O + trans,cis-hexadeca-2,9-dienoyl-CoA → (S)-3-hydroxypalmitoleoyl-CoA | peroxisome | 4.2.1.17 | HADHA and EHHADH and ECI1 and ECI2 | 9920399, 10407780, 9568246, 7923814
MAR03367 | (S)-3-hydroxypalmitoleoyl-CoA + NAD+ → 3-oxopalmitoleoyl-CoA + H+ + NADH | peroxisome | 1.1.1.35, 1.1.1.211 | ACAA1 and EHHADH and HSD17B4 | 7923814, 8319713, 11427448, 9920399
MAR03368 | 3-oxopalmitoleoyl-CoA + CoA → (7Z)-tetradecenoyl-CoA + acetyl-CoA | peroxisome | 2.3.1.16 | ACAA1 and MYO5B | 7923814, 9920399, 9568246
MAR03289 | (7Z)-tetradecenoyl-CoA + FAD ⇌ FADH2 + trans,cis-myristo-2,7-dienoyl-CoA | peroxisome | 1.3.99.3, 1.3.3.6 | ACOX3 or ACOX1 | 1047780, 11135616, 8973539
MAR03370 | H2O + trans,cis-myristo-2,7-dienoyl-CoA → cis-(3S)-hydroxytetradec-7-enoyl-CoA | peroxisome | 4.2.1.17 | HADHA and EHHADH and ECI1 and ECI2 | 9568246, 7923814, 9920399, 10407780
MAR03372 | cis-(3S)-hydroxytetradec-7-enoyl-CoA + NAD+ → 3-oxomyrist-7-enoyl-CoA + H+ + NADH | peroxisome | 1.1.1.35, 1.1.1.211 | ACAA1 and EHHADH and HSD17B4 | 8319713, 11427448, 9920399, 7923814